28037.212 (emmamglass/ProbioticsAndWomensHealth): Fatty acid biosynthesis
Organism: Streptococcus mitis
35 reactions and 13 genes.
The model file names no subsystems; reactions are grouped by the subsystem or pathway that their identifiers have in BiGG, VMH, KEGG or MetaCyc, so a group may be only a fragment of its pathway.
The model names genes by KEGG entries, such as sgw:D7D53_00900. These are probably homologs, not this organism's own genes.

reaction | equation | compartment | EC | gene rule | PMID
rxn38011_c: ACCOACr | Acetyl-CoA + ATP + H2CO3 -> Malonyl-CoA + ADP + Phosphate + H+ | cytosol | 6.4.1.2 | sgw:D7D53_00900 or smb:smi_1675 or std:SPPN_02700 or smb:smi_1678 | -
rxn30156_c: FabD | ACP + H+ + Malonyl-CoA <-> Malonyl-acyl-carrierprotein- + CoA | cytosol | 2.3.1.39, 2.3.1.85, 2.3.1.86 | smb:smi_1681 | -
rxn38482_c: 3-oxo-hexanoyl-[acyl-carrier protein] synthase | Butyryl-ACP + Malonyl-acyl-carrierprotein- <-> CO2 + 3-Oxohexanoyl-[acp] + ACP | cytosol | 2.3.1.179, 2.3.1.180, 2.3.1.41 | smb:smi_1679 | -
rxn38484_c: 3-Hydroxyhexanoyl-[Acyl-Carrier Protein] Reductase | D-3-Hydroxyhexanoyl-[acp] + NADP <-> 3-Oxohexanoyl-[acp] + NADPH | cytosol | 1.1.1.100, 2.3.1.85, 2.3.1.86 | stv:V470_05625 or smb:smi_1680 or dwd:DSCW_59060 | -
rxn34727_c: Fatty-Acyl-Acp Hydrolase (N-C8:0) | H2O + Octanoyl-ACP <-> octanoate + H+ + ACP | cytosol | 3.1.2.-, 3.1.2.14 | smb:smi_0721 | -
rxn34719_c: Fatty-Acyl-Acp Hydrolase (N-C10:0) | H2O + Decanoyl-ACP <-> Decanoate + H+ + ACP | cytosol | 3.1.2.-, 3.1.2.14 | smb:smi_0721 | -
rxn37968_c: 3.1.2.21-RXN | H2O + Dodecanoyl-ACP <-> ddca + H+ + ACP | cytosol | 3.1.2.14, 3.1.2.21 | smb:smi_0721 | -
rxn31276_c: 3-oxoacyl-[acyl-carrier-protein] synthase | Myristoyl-ACP + Malonyl-acyl-carrierprotein- <-> CO2 + 3-oxohexadecanoyl-acp + ACP | cytosol | 2.3.1.179, 2.3.1.180, 2.3.1.41 | smb:smi_1679 | -
rxn31257_c: (3R)-3-Hydroxypalmitoyl-[acyl-carrier-protein]:NADP+ oxidoreductase | R-3-hydroxypalmitoyl-acyl-carrierprotein- + NADP + 2 H+ <-> 3-oxohexadecanoyl-acp + NADPH | cytosol | 1.1.1.100, 2.3.1.85, 2.3.1.86 | stv:V470_05625 or smb:smi_1680 or dwd:DSCW_59060 | -
rxn38486_c: 3-oxo-decanoyl-[acyl-carrier protein] synthase | Octanoyl-ACP + Malonyl-acyl-carrierprotein- <-> CO2 + 3-oxodecanoyl-acp + ACP | cytosol | 2.3.1.179, 2.3.1.180, 2.3.1.41 | smb:smi_1679 | -
rxn31255_c: (3R)-3-Hydroxydecanoyl-[acyl-carrier-protein]:NADP+ oxidoreductase | (R)-3-Hydroxydecanoyl-[acyl-carrier protein] + NADP <-> 3-oxodecanoyl-acp + NADPH + H+ | cytosol | 1.1.1.100, 2.3.1.85, 2.3.1.86 | stv:V470_05625 or smb:smi_1680 or dwd:DSCW_59060 | -
rxn38490_c: Beta-Ketoacyl-Acp Synthetase | Dodecanoyl-ACP + Malonyl-acyl-carrierprotein- <-> CO2 + 3-oxotetradecanoyl-acp + ACP | cytosol | 2.3.1.179, 2.3.1.180, 2.3.1.41 | smb:smi_1679 | -
rxn38492_c: 3-Oxo-Meristoyl-[Acyl-Carrier Protein] Reductase | HMA + NADP <-> 3-oxotetradecanoyl-acp + NADPH | cytosol | 1.1.1.100, 2.3.1.85, 2.3.1.86 | stv:V470_05625 or smb:smi_1680 or dwd:DSCW_59060 | -
rxn38485_c: 3-oxo-octanoyl-[acyl-carrier protein] synthase | H+ + Hexanoyl-ACP + Malonyl-acyl-carrierprotein- <-> CO2 + 3-oxooctanoyl-acp + ACP | cytosol | 2.3.1.179, 2.3.1.180, 2.3.1.41 | smb:smi_1679 | -
rxn31256_c: (3R)-3-Hydroxyoctanoyl-[acyl-carrier-protein]:NADP+ oxidoreductase | (R)-3-Hydroxyoctanoyl-[acyl-carrier protein] + NADP <-> 3-oxooctanoyl-acp + NADPH + H+ | cytosol | 1.1.1.100, 2.3.1.85, 2.3.1.86 | stv:V470_05625 or smb:smi_1680 or dwd:DSCW_59060 | -
rxn37965_c: Acetoacetyl-[Acyl-Carrier Protein] Synthase | Acetyl-ACP + Malonyl-acyl-carrierprotein- <-> CO2 + Acetoacetyl-ACP + ACP | cytosol | 2.3.1.179, 2.3.1.180, 2.3.1.41 | smb:smi_1679 | -
rxn31254_c: (3R)-3-Hydroxybutanoyl-[acyl-carrier protein]:NADP+ oxidoreductase | (R)-3-Hydroxybutanoyl-[acyl-carrier protein] + NADP <-> Acetoacetyl-ACP + NADPH | cytosol | 1.1.1.100, 2.3.1.85, 2.3.1.86 | stv:V470_05625 or smb:smi_1680 or dwd:DSCW_59060 | -
rxn38487_c: 3-oxo-dodecanoyl-[acyl-carrier protein] synthase | Decanoyl-ACP + Malonyl-acyl-carrierprotein- <-> CO2 + 3-oxododecanoyl-acp + ACP | cytosol | 2.3.1.179, 2.3.1.180, 2.3.1.41 | smb:smi_1679 | -
rxn38489_c: 3-Oxo-Dodecanoyl-[Acyl-Carrier Protein] Reductase | D-3-Hydroxydodecanoyl-[acp] + NADP <-> 3-oxododecanoyl-acp + NADPH | cytosol | 1.1.1.100, 2.3.1.85, 2.3.1.86 | stv:V470_05625 or smb:smi_1680 or dwd:DSCW_59060 | -
rxn30096_c: 3-Oxoacyl-[Acyl-Carrier-Protein] Synthase Homolog | H+ + hexadecanoyl-acp + Malonyl-acyl-carrierprotein- <-> 3-Oxostearoyl-[acp] + CO2 + ACP | cytosol | 2.3.1.-, 2.3.1.179, 2.3.1.41 | smb:smi_1679 | -
rxn31323_c: Fatty-Acid Synthase | (R)-3-Hydroxyoctanoyl-[acyl-carrier protein] <-> (2E)-Octenoyl-[acp] + H2O | cytosol | 2.3.1.85, 2.3.1.86, 4.2.1.58 | sne:SPN23F03990 | -
rxn25746_c: Trans Oct-2-Enoyl-[Acp] Reductase | Octanoyl-ACP + NAD <-> NADH + H+ + (2E)-Octenoyl-[acp] | cytosol | 1.3.1.9, 2.3.1.86 | sgw:D7D53_00870 | -
rxn31322_c: Fatty-Acid Synthase | D-3-Hydroxyhexanoyl-[acp] <-> (2E)-Hexenoyl-[acp] + H2O | cytosol | 2.3.1.85, 2.3.1.86, 4.2.1.58 | sne:SPN23F03990 | -
rxn25745_c: Trans Hex-2-Enoyl-[Acp]-Reductase | Hexanoyl-ACP + NAD <-> NADH + H+ + (2E)-Hexenoyl-[acp] | cytosol | 1.3.1.9, 2.3.1.86 | sgw:D7D53_00870 | -
rxn31324_c: Fatty-Acid Synthase | (R)-3-Hydroxydecanoyl-[acyl-carrier protein] <-> (2E)-Decenoyl-[acp] + H2O + H+ | cytosol | 2.3.1.85, 2.3.1.86, 4.2.1.58 | sne:SPN23F03990 | -
rxn31272_c: 2enoyl-acp reductase (c10:0) | Decanoyl-ACP + NAD <-> NADH + 2 H+ + (2E)-Decenoyl-[acp] | cytosol | 1.3.1.9, 2.3.1.86 | sgw:D7D53_00870 | -
rxn07455_c: decenoyl-[acyl-carrier-protein] delta2-trans-delta3-cis-isomerase | (2E)-Decenoyl-[acp] <-> cis-3-Decenoyl-[acyl-carrier protein] | cytosol | 5.3.3.14 | smb:smi_1686 | -
rxn31321_c: Crotonoyl-[Acyl-Carrier-Protein] Hydratase | (R)-3-Hydroxybutanoyl-[acyl-carrier protein] <-> But-2-enoyl-[acyl-carrier protein] + H2O | cytosol | 4.2.1.58 | sne:SPN23F03990 | -
rxn31253_c: 2enoyl-acp reductase (c4:0) | Butyryl-ACP + NAD <-> NADH + 2 H+ + But-2-enoyl-[acyl-carrier protein] | cytosol | 1.3.1.9, 2.3.1.86 | sgw:D7D53_00870 | -
rxn31325_c: Fatty-Acid Synthase | D-3-Hydroxydodecanoyl-[acp] <-> (2E)-Dodecenoyl-[acp] + H2O | cytosol | 2.3.1.85, 2.3.1.86, 4.2.1.58 | sne:SPN23F03990 | -
rxn25749_c: Trans Dodec-2-Enoyl-[Acp] Reductase | Dodecanoyl-ACP + NAD <-> NADH + 2 H+ + (2E)-Dodecenoyl-[acp] | cytosol | 1.3.1.9, 2.3.1.86 | sgw:D7D53_00870 | -
rxn31326_c: Fatty-Acid Synthase | HMA <-> (2E)-Tetradecenoyl-[acp] + H2O | cytosol | 2.3.1.85, 2.3.1.86, 4.2.1.59 | sne:SPN23F03990 | -
rxn31275_c: C-acyltransferase(decarboxylating, oxoacyl- and enoyl-reducing) | Myristoyl-ACP + NAD <-> NADH + 2 H+ + (2E)-Tetradecenoyl-[acp] | cytosol | 1.3.1.9, 2.3.1.86 | sgw:D7D53_00870 | -
rxn31327_c: Fatty-Acid Synthase | 2 H+ + R-3-hydroxypalmitoyl-acyl-carrierprotein- <-> (2E)-Hexadecenoyl-[acp] + H2O | cytosol | 2.3.1.85, 2.3.1.86, 4.2.1.61 | sne:SPN23F03990 | -
rxn31277_c: 2enoyl-acp reductase (c16:0) | hexadecanoyl-acp + NAD <-> NADH + H+ + (2E)-Hexadecenoyl-[acp] | cytosol | 1.3.1.9, 2.3.1.86 | sgw:D7D53_00870 | -

Genes: sgw:D7D53_00900, smb:smi_1675, std:SPPN_02700, smb:smi_1678, stv:V470_05625, smb:smi_1680, dwd:DSCW_59060, smb:smi_1681, sne:SPN23F03990, sgw:D7D53_00870, smb:smi_1686, smb:smi_0721, smb:smi_1679